Transport, Inner Membrane in an organism or community that the file does not name
Subsystem of Bacteroides_carvme_arul (Aruldoss-Immanuel/Community_model), a genome-scale metabolic model of an organism or community that the file does not name. It holds 187 reactions and 67 genes.
The model file names no subsystems; reactions are grouped by the subsystem or pathway that their identifiers have in BiGG, VMH, KEGG or MetaCyc, so a group may be only a fragment of its pathway.

1. 1,2 diacylglycerol transport via flipping (periplasm to cytoplasm, n-C14:0)
   1,2-Diacyl-sn-glycerol (ditetradecanoyl, n-C14:0) [periplasm] => 1,2-Diacyl-sn-glycerol (ditetradecanoyl, n-C14:0) [cytosol]

2. 1,2 diacylglycerol transport via flipping (periplasm to cytoplasm, n-C16:0)
   1,2-Diacyl-sn-glycerol (dihexadecanoyl, n-C16:0) [periplasm] => 1,2-Diacyl-sn-glycerol (dihexadecanoyl, n-C16:0) [cytosol]

3. 1,2 diacylglycerol transport via flipping (periplasm to cytoplasm, n-C18:0)
   1,2-Diacyl-sn-glycerol (dioctadecanoyl, n-C18:0) [periplasm] => 1,2-Diacyl-sn-glycerol (dioctadecanoyl, n-C18:0) [cytosol]

4. 1,2 diacylglycerol transport via flipping (periplasm to cytoplasm, n-C18:1)
   1,2-Diacyl-sn-glycerol (dioctadec-11-enoyl, n-C18:1) [periplasm] => 1,2-Diacyl-sn-glycerol (dioctadec-11-enoyl, n-C18:1) [cytosol]

5. 1,4-alpha-D-glucan transport via ABC system (periplasm)
   1,4-alpha-D-glucan [periplasm] + ATP [cytosol] + H2O [cytosol] => 1,4-alpha-D-glucan [cytosol] + ADP [cytosol] + H+ [cytosol] + Phosphate [cytosol]

6. 2-Acyl-sn-glycero-3-phosphatidate (n-C14:1) transporter via facilitated diffusion (periplasm)
   2-tetradec-7-enoyl-sn-glycerol 3-phosphate [periplasm] => 2-tetradec-7-enoyl-sn-glycerol 3-phosphate [cytosol]

7. 2-Acyl-sn-glycero-3-phosphatidate (n-C16:1) transporter via facilitated diffusion (periplasm)
   2-hexadec-9-enoyl-sn-glycerol 3-phosphate [periplasm] => 2-hexadec-9-enoyl-sn-glycerol 3-phosphate [cytosol]

8. 2-Acyl-sn-glycero-3-phosphoethanolamine (n-C12:0) transporter via facilitated diffusion (periplasm)
   2-Acyl-sn-glycero-3-phosphoethanolamine (n-C12:0) [periplasm] => 2-Acyl-sn-glycero-3-phosphoethanolamine (n-C12:0) [cytosol]

9. 2-Acyl-sn-glycero-3-phosphoethanolamine (n-C14:0) transporter via facilitated diffusion (periplasm)
   2-Acyl-sn-glycero-3-phosphoethanolamine (n-C14:0) [periplasm] => 2-Acyl-sn-glycero-3-phosphoethanolamine (n-C14:0) [cytosol]

10. 2-Acyl-sn-glycero-3-phosphoethanolamine (n-C14:1) transporter via facilitated diffusion (periplasm)
   2-Acyl-sn-glycero-3-phosphoethanolamine (n-C14:1) [periplasm] => 2-Acyl-sn-glycero-3-phosphoethanolamine (n-C14:1) [cytosol]

11. 2-Acyl-sn-glycero-3-phosphoethanolamine (n-C16:0) transporter via facilitated diffusion (periplasm)
   2-Acyl-sn-glycero-3-phosphoethanolamine (n-C16:0) [periplasm] => 2-Acyl-sn-glycero-3-phosphoethanolamine (n-C16:0) [cytosol]

12. 2-Acyl-sn-glycero-3-phosphoethanolamine (n-C16:1) transporter via facilitated diffusion (periplasm)
   2-Acyl-sn-glycero-3-phosphoethanolamine (n-C16:1) [periplasm] => 2-Acyl-sn-glycero-3-phosphoethanolamine (n-C16:1) [cytosol]

13. 2-Acyl-sn-glycero-3-phosphoethanolamine (n-C18:0) transporter via facilitated diffusion (periplasm)
   2-Acyl-sn-glycero-3-phosphoethanolamine (n-C18:0) [periplasm] => 2-Acyl-sn-glycero-3-phosphoethanolamine (n-C18:0) [cytosol]

14. 2-Acyl-sn-glycero-3-phosphoethanolamine (n-C18:1) transporter via facilitated diffusion (periplasm)
   2-Acyl-sn-glycero-3-phosphoethanolamine (n-C18:1) [periplasm] => 2-Acyl-sn-glycero-3-phosphoethanolamine (n-C18:1) [cytosol]

15. 2-Acyl-sn-glycero-3-phosphoglycerol (n-C12:0) transporter via facilitated diffusion (periplasm)
   2-Acyl-sn-glycero-3-phosphoglycerol (n-C12:0) [periplasm] => 2-Acyl-sn-glycero-3-phosphoglycerol (n-C12:0) [cytosol]

16. 2-Acyl-sn-glycero-3-phosphoglycerol (n-C14:1) transporter via facilitated diffusion (periplasm)
   2-Acyl-sn-glycero-3-phosphoglycerol (n-C14:1) [periplasm] => 2-Acyl-sn-glycero-3-phosphoglycerol (n-C14:1) [cytosol]

17. 2-Acyl-sn-glycero-3-phosphoglycerol (n-C16:1) transporter via facilitated diffusion (periplasm)
   2-Acyl-sn-glycero-3-phosphoglycerol (n-C16:1) [periplasm] => 2-Acyl-sn-glycero-3-phosphoglycerol (n-C16:1) [cytosol]

18. 3,4DHBZ1t LPAREN pp RPAREN
   3,4-Dihydroxybenzoate [periplasm] + H+ [periplasm] => 3,4-Dihydroxybenzoate [cytosol] + H+ [cytosol]
   Genes: QMW88428_1

19. P-aminobenzoyl glutamate:H+ symporter
   4-aminobenzoyl-glutamate [periplasm] + H+ [periplasm] => 4-aminobenzoyl-glutamate [cytosol] + H+ [cytosol]
   Genes: QMW87784_1

20. 4 Oxopentanoate transport via Na symport
   4 Oxopentanoate [periplasm] + Sodium [periplasm] => 4 Oxopentanoate [cytosol] + Sodium [cytosol]

21. O-Acetyl-L-serine export via facilitated transport
   O-Acetyl-L-serine [cytosol] => O-Acetyl-L-serine [periplasm]
   Genes: QMW85540_1

22. Adenine transport via proton symport (reversible) (periplasm)
   Adenine [periplasm] + H+ [periplasm] => Adenine [cytosol] + H+ [cytosol]
   Genes: QMW86803_1

23. Adenosine transport in via proton symport (periplasm)
   Adenosine [periplasm] + H+ [periplasm] => Adenosine [cytosol] + H+ [cytosol]
   Genes: QMW86665_1

24. D-alanyl-D-alanine (DalaDala) transport via ABC system (periplasm)
   D-Alanyl-D-alanine [periplasm] + ATP [cytosol] + H2O [cytosol] => ADP [cytosol] + D-Alanyl-D-alanine [cytosol] + H+ [cytosol] + Phosphate [cytosol]

25. L-alanine transport via ABC system (periplasm)
   L-Alanine [periplasm] + ATP [cytosol] + H2O [cytosol] => ADP [cytosol] + L-Alanine [cytosol] + H+ [cytosol] + Phosphate [cytosol]
   Genes: QMW86001_1

26. Ampicilin transport  periplasm
   Ampicillin [periplasm] => Ampicillin [cytosol]

27. L-arabinose transport via proton antiport (periplasm)
   L-Arabinose [cytosol] + H+ [periplasm] => L-Arabinose [periplasm] + H+ [cytosol]
   Genes: QMW85531_1

28. Arginine/agmatine antiport (periplasm)
   Agmatine [cytosol] + L-Arginine [periplasm] <=> Agmatine [periplasm] + L-Arginine [cytosol]

29. L-arginine transport via ABC system (periplasm), EC 3.6.3.21
   L-Arginine [periplasm] + ATP [cytosol] + H2O [cytosol] => ADP [cytosol] + L-Arginine [cytosol] + H+ [cytosol] + Phosphate [cytosol]
   Genes: QMW88244_1

30. Arsenate reversible transport via symport (periplasm)
   Arsenate [periplasm] + H+ [periplasm] => Arsenate [cytosol] + H+ [cytosol]
   Genes: QMW86948_1

31. L-asparate transport via proton symport (3 H) (periplasm)
   L-Aspartate [periplasm] + 3 H+ [periplasm] => L-Aspartate [cytosol] + 3 H+ [cytosol]
   Genes: QMW85197_1

32. Benzyl alcohol transport in via proton symport (periplasm)
   Benzyl alcohol [periplasm] + H+ [periplasm] => Benzyl alcohol [cytosol] + H+ [cytosol]

33. Cadmium (Cd+2) transport out via proton antiport (periplasm)
   Cadmium [cytosol] + H+ [periplasm] + Potassium [periplasm] => Cadmium [periplasm] + H+ [cytosol] + Potassium [cytosol]
   Genes: QMW87546_1 or (QMW85126_1 and QMW87714_1 and QMW89254_1) or (QMW86327_1 and QMW87720_1 and QMW87721_1) or (QMW85126_1 and QMW87714_1 and QMW88151_1 and QMW89254_1) or (QMW86327_1 and QMW87720_1 and QMW87721_1 and QMW88151_1)

34. Choline transport via proton antiport (periplasm)
   Choline [cytosol] + H+ [periplasm] => Choline [periplasm] + H+ [cytosol]
   Genes: QMW88381_1

35. Chloramphenicol transport via diffusion  periplasm to cytosol
   Chloramphenicol [periplasm] => Chloramphenicol [cytosol]

36. CO2 transporter via diffusion (periplasm)
   CO2 [periplasm] <=> CO2 [cytosol]
   Genes: none (spontaneous)

37. Cobalt transport out via proton antiporter (periplasm)
   Co2+ [cytosol] + H+ [periplasm] + Potassium [periplasm] => Co2+ [periplasm] + H+ [cytosol] + Potassium [cytosol]
   Genes: QMW87546_1 or (QMW85126_1 and QMW87714_1 and QMW89254_1) or (QMW86327_1 and QMW87720_1 and QMW87721_1) or (QMW85126_1 and QMW87714_1 and QMW88151_1 and QMW89254_1) or (QMW86327_1 and QMW87720_1 and QMW87721_1 and QMW88151_1)

38. Coprogen transport via ABC system (periplasm)
   ATP [cytosol] + Coprogen [periplasm] + H2O [cytosol] => ADP [cytosol] + Coprogen [cytosol] + H+ [cytosol] + Phosphate [cytosol]
   Genes: QMW89039_1

39. L-carnitine transport via ABC system (periplasm)
   ATP [cytosol] + L-Carnitine [periplasm] + H2O [cytosol] => ADP [cytosol] + L-Carnitine [cytosol] + H+ [cytosol] + Phosphate [cytosol]
   Genes: QMW88714_1 and QMW88715_1

40. Crotonobetaine transport via ABC system (periplasm)
   ATP [cytosol] + Crotonobetaine [periplasm] + H2O [cytosol] => ADP [cytosol] + Crotonobetaine [cytosol] + H+ [cytosol] + Phosphate [cytosol]
   Genes: QMW88714_1 and QMW88715_1

41. Cronobetaine outward transport (H+ antiport)
   Crotonobetaine [periplasm] + H+ [periplasm] <=> Crotonobetaine [cytosol] + H+ [cytosol]

42. Copper transport via ABC system (periplasm), EC 3.6.3.4
   ATP [cytosol] + Copper [periplasm] + H2O [cytosol] => ADP [cytosol] + Copper [cytosol] + H+ [cytosol] + Phosphate [cytosol]
   Genes: QMW88105_1 or QMW88520_1

43. Cyanate transport via proton symport  periplasm
   Hydrogen cyanide [periplasm] + H+ [periplasm] => Hydrogen cyanide [cytosol] + H+ [cytosol]

44. Cytidine transport in via proton symport (periplasm)
   Cytidine [periplasm] + H+ [periplasm] => Cytidine [cytosol] + H+ [cytosol]
   Genes: QMW86665_1

45. Deoxyadenosine transport in via proton symport (periplasm)
   Deoxyadenosine [periplasm] + H+ [periplasm] => Deoxyadenosine [cytosol] + H+ [cytosol]
   Genes: QMW86665_1

46. Deoxycytidine transport in via proton symport (periplasm)
   Deoxycytidine [periplasm] + H+ [periplasm] => Deoxycytidine [cytosol] + H+ [cytosol]
   Genes: QMW86665_1

47. Deoxyguanosine transport in via proton symport (periplasm)
   Deoxyguanosine [periplasm] + H+ [periplasm] => Deoxyguanosine [cytosol] + H+ [cytosol]
   Genes: QMW86665_1

48. Deoxyinosine transport in via proton symport (periplasm)
   Deoxyinosine [periplasm] + H+ [periplasm] => Deoxyinosine [cytosol] + H+ [cytosol]
   Genes: QMW86665_1

49. Deoxyuridine transport in via proton symport (periplasm)
   Deoxyuridine [periplasm] + H+ [periplasm] => Deoxyuridine [cytosol] + H+ [cytosol]
   Genes: QMW86665_1

50. Ethanol reversible transport via diffusion (periplasm)
   Ethanol [periplasm] <=> Ethanol [cytosol]
   Genes: none (spontaneous)

51. FAD transporter, periplasm
   FAD [cytosol] => FAD [periplasm]
   Genes: QMW86171_1

52. Iron (III) transport via ABC system (GTP) (periplasm)
   Iron (Fe3+) [periplasm] + GTP [cytosol] + H2O [cytosol] => Iron (Fe3+) [cytosol] + GDP [cytosol] + H+ [cytosol] + Phosphate [cytosol]
   Genes: QMW86200_1

53. Enterochelin transport (secretion)
   Enterochelin [cytosol] + H+ [periplasm] => Enterochelin [periplasm] + H+ [cytosol]

54. FMN transporter, periplasm
   FMN C17H19N4O9P [cytosol] => FMN C17H19N4O9P [periplasm]
   Genes: QMW86171_1

55. Formate transport via diffusion (cytoplasm to periplasm)
   Formate [cytosol] => Formate [periplasm]

56. L-fucose transport via proton symport (periplasm)
   L-Fucose [periplasm] + H+ [periplasm] => L-Fucose [cytosol] + H+ [cytosol]
   Genes: QMW85990_1

57. Fumarate transport via proton symport (3 H) (periplasm)
   Fumarate [periplasm] + 3 H+ [periplasm] => Fumarate [cytosol] + 3 H+ [cytosol]
   Genes: QMW85197_1

58. Succinate:fumarate antiporter (periplasm)
   Fumarate [periplasm] + Succinate [cytosol] <=> Fumarate [cytosol] + Succinate [periplasm]
   Genes: QMW85197_1

59. Succinate transport via diffusion in (periplasm)
   Succinate [periplasm] <=> Succinate [cytosol]

60. Succinate:D-tartrate antiporter (periplasm)
   Succinate [cytosol] + D-tartrate [periplasm] <=> Succinate [periplasm] + D-tartrate [cytosol]

61. Succintate transport via proton symport (3 H) (periplasm)
   3 H+ [periplasm] + Succinate [periplasm] => 3 H+ [cytosol] + Succinate [cytosol]
   Genes: QMW85197_1

62. Sn-glycerol-3-phosphoethanolamine transport via ABC system (periplasm)
   ATP [cytosol] + Sn-Glycero-3-phosphoethanolamine [periplasm] + H2O [cytosol] => ADP [cytosol] + Sn-Glycero-3-phosphoethanolamine [cytosol] + H+ [cytosol] + Phosphate [cytosol]

63. D-galactonate transport via proton symport (periplasm)
   D-Galactonate [periplasm] + H+ [periplasm] => D-Galactonate [cytosol] + H+ [cytosol]
   Genes: QMW86713_1

64. D-galacturonate transport via proton symport, reversible (periplasm)
   D-Galacturonate [periplasm] + H+ [periplasm] => D-Galacturonate [cytosol] + H+ [cytosol]
   Genes: QMW86458_1

65. D-glucuronate transport via proton symport, reversible (periplasm)
   D-Glucuronate [periplasm] + H+ [periplasm] => D-Glucuronate [cytosol] + H+ [cytosol]
   Genes: QMW86458_1

66. L-glutamine transport via ABC system (periplasm), EC 3.6.3.21
   ATP [cytosol] + L-Glutamine [periplasm] + H2O [cytosol] => ADP [cytosol] + L-Glutamine [cytosol] + H+ [cytosol] + Phosphate [cytosol]
   Genes: QMW86014_1

67. 4-aminobutyrate/glutamate antiport (periplasm)
   4-Aminobutanoate [cytosol] + L-Glutamate [periplasm] <=> 4-Aminobutanoate [periplasm] + L-Glutamate [cytosol]
   Genes: QMW85018_1

68. Glycerol-3-phosphate : phosphate antiporter (periplasm)
   Glycerol 3-phosphate [periplasm] + Phosphate [cytosol] => Glycerol 3-phosphate [cytosol] + Phosphate [periplasm]
   Genes: QMW87029_1 or QMW87260_1

69. Glutathione export via ABC system (cytoplasm to periplasm)
   ATP [cytosol] + Reduced glutathione [cytosol] + H2O [cytosol] => ADP [cytosol] + Reduced glutathione [periplasm] + H+ [cytosol] + Phosphate [cytosol]
   Genes: QMW88300_1

70. Guanine transport in via proton symport (periplasm)
   Guanine [periplasm] + H+ [periplasm] => Guanine [cytosol] + H+ [cytosol]
   Genes: QMW86803_1

71. Guanine transport via diffusion (periplasm)
   Guanine [periplasm] <=> Guanine [cytosol]

72. H2O transport via diffusion (periplasm)
   H2O [periplasm] <=> H2O [cytosol]
   Genes: QMW87020_1 (can also be spontaneous)

73. Hydrogen transport diffusion (periplasm)
   Hydrogen [periplasm] <=> Hydrogen [cytosol]
   Genes: none (spontaneous)

74. L-histidine transport via ABC system (periplasm), EC 3.6.3.21
   ATP [cytosol] + H2O [cytosol] + L-Histidine [periplasm] => ADP [cytosol] + H+ [cytosol] + L-Histidine [cytosol] + Phosphate [cytosol]
   Genes: QMW88244_1

75. H+/K+ gastric/non-gastric P-ATPase and ABC ATPase (periplasm), EC 3.6.3.10, 3.6.3.12
   ATP [cytosol] + H2O [cytosol] + Potassium [periplasm] => ADP [cytosol] + H+ [periplasm] + Potassium [cytosol] + Phosphate [cytosol]
   Genes: QMW84875_1

76. Hypoxanthine transport (periplasm)
   Hypoxanthine [periplasm] <=> Hypoxanthine [cytosol]

77. Indole transport via proton symport, irreversible (periplasm)
   H+ [periplasm] + Indole [periplasm] => H+ [cytosol] + Indole [cytosol]
   Genes: QMW87361_1 or (QMW87361_1 and QMW87362_1) or (QMW87361_1 and QMW88216_1) or (QMW87361_1 and QMW87362_1 and QMW88216_1)

78. L-alanyl-D-glutamate transport in via proton symport (periplasm)
   L-alanine-D-glutamate [periplasm] + H+ [periplasm] => L-alanine-D-glutamate [cytosol] + H+ [cytosol]
   Genes: QMW86719_1 or QMW87626_1 or QMW87850_1

79. L-alanyl-L-glutamate transport in via proton symport (periplasm)
   L-alanine-L-glutamate [periplasm] + H+ [periplasm] => L-alanine-L-glutamate [cytosol] + H+ [cytosol]
   Genes: QMW86719_1 or QMW87626_1 or QMW87850_1

80. Lactose transport via proton aniport (periplasm)
   H+ [periplasm] + Lactose [cytosol] => H+ [cytosol] + Lactose [periplasm]
   Genes: QMW85531_1

81. L-leucine transport via ABC system (periplasm)
   ATP [cytosol] + H2O [cytosol] + L-Leucine [periplasm] => ADP [cytosol] + H+ [cytosol] + L-Leucine [cytosol] + Phosphate [cytosol]
   Genes: QMW86001_1

82. L-Lyxose transport via proton symport (periplasm)
   H+ [periplasm] + L-Lyxose [periplasm] => H+ [cytosol] + L-Lyxose [cytosol]
   Genes: QMW86135_1

83. Methanol reversible transport via diffusion (periplasm)
   Methanol [periplasm] <=> Methanol [cytosol]
   Genes: none (spontaneous)

84. D-methionine transport via ABC system (periplasm)
   ATP [cytosol] + H2O [cytosol] + D-Methionine [periplasm] => ADP [cytosol] + H+ [cytosol] + D-Methionine [cytosol] + Phosphate [cytosol]
   Genes: QMW87353_1 or QMW88244_1

85. L-methionine transport via ABC system (periplasm)
   ATP [cytosol] + H2O [cytosol] + L-Methionine [periplasm] => ADP [cytosol] + H+ [cytosol] + L-Methionine [cytosol] + Phosphate [cytosol]
   Genes: QMW87353_1 or QMW88244_1

86. Magnesium transport in via proton symport (periplasm)
   H+ [periplasm] + Magnesium [periplasm] => H+ [cytosol] + Magnesium [cytosol]
   Genes: QMW86985_1

87. Manganese transport in via permease (no H+)
   Manganese [cytosol] => Manganese [periplasm]
   Genes: QMW86879_1

88. Methanesulfonate transport via ABC system (periplasm)
   ATP [cytosol] + H2O [cytosol] + Methanesulfonate [periplasm] => ADP [cytosol] + H+ [cytosol] + Methanesulfonate [cytosol] + Phosphate [cytosol]
   Genes: QMW88520_1

89. Passive diffusion
   M-Xylene [periplasm] <=> M-Xylene [cytosol]

90. Nitrogen exchange, diffusion (periplasm)
   Nitrogen [periplasm] <=> Nitrogen [cytosol]

91. Ammonia transport out via proton antiport
   H+ [periplasm] + Ammonium [cytosol] => H+ [cytosol] + Ammonium [periplasm]
   Genes: QMW87727_1

92. Nickel transport out via antiport (periplasm)
   H+ [periplasm] + Potassium [periplasm] + Nickel [cytosol] => H+ [cytosol] + Potassium [cytosol] + Nickel [periplasm]
   Genes: QMW87546_1 or (QMW85126_1 and QMW87714_1 and QMW89254_1) or (QMW86327_1 and QMW87720_1 and QMW87721_1) or (QMW85126_1 and QMW87714_1 and QMW88151_1 and QMW89254_1) or (QMW86327_1 and QMW87720_1 and QMW87721_1 and QMW88151_1)

93. NMN permease (periplasm)
   NMN [periplasm] => NMN [cytosol]
   Genes: QMW84847_1

94. Ornithine transport via ABC system (periplasm), EC 3.6.3.21
   ATP [cytosol] + H2O [cytosol] + Ornithine [periplasm] => ADP [cytosol] + H+ [cytosol] + Ornithine [cytosol] + Phosphate [cytosol]
   Genes: QMW88244_1

95. Phosphatidate transport via ABC system (n-C12:0, periplasm)
   ATP [cytosol] + H2O [cytosol] + 1,2-didodecanoyl-sn-glycerol 3-phosphate [cytosol] => ADP [cytosol] + H+ [cytosol] + 1,2-didodecanoyl-sn-glycerol 3-phosphate [periplasm] + Phosphate [cytosol]
   Genes: QMW85775_1 or QMW86626_1 or QMW88300_1

96. Phosphatidate transport via ABC system (n-C14:0, periplasm)
   ATP [cytosol] + H2O [cytosol] + 1,2-ditetradecanoyl-sn-glycerol 3-phosphate [cytosol] => ADP [cytosol] + H+ [cytosol] + 1,2-ditetradecanoyl-sn-glycerol 3-phosphate [periplasm] + Phosphate [cytosol]
   Genes: QMW85775_1 or QMW86626_1

97. Phosphatidate transport via ABC system (n-C14:1, periplasm)
   ATP [cytosol] + H2O [cytosol] + 1,2-ditetradec-7-enoyl-sn-glycerol 3-phosphate [cytosol] => ADP [cytosol] + H+ [cytosol] + 1,2-ditetradec-7-enoyl-sn-glycerol 3-phosphate [periplasm] + Phosphate [cytosol]
   Genes: QMW85775_1 or QMW86626_1

98. Phosphatidate transport via ABC system (n-C16:0, periplasm)
   ATP [cytosol] + H2O [cytosol] + 1,2-dihexadecanoyl-sn-glycerol 3-phosphate [cytosol] => ADP [cytosol] + H+ [cytosol] + 1,2-dihexadecanoyl-sn-glycerol 3-phosphate [periplasm] + Phosphate [cytosol]
   Genes: QMW85775_1 or QMW86626_1 or QMW88300_1

99. Phosphatidate transport via ABC system (n-C16:1, periplasm)
   ATP [cytosol] + H2O [cytosol] + 1,2-dihexadec-9-enoyl-sn-glycerol 3-phosphate [cytosol] => ADP [cytosol] + H+ [cytosol] + 1,2-dihexadec-9-enoyl-sn-glycerol 3-phosphate [periplasm] + Phosphate [cytosol]
   Genes: QMW85775_1 or QMW86626_1 or QMW88300_1

100. Phosphatidate transport via ABC system (n-C18:0, periplasm)
   ATP [cytosol] + H2O [cytosol] + 1,2-dioctadecanoyl-sn-glycerol 3-phosphate [cytosol] => ADP [cytosol] + H+ [cytosol] + 1,2-dioctadecanoyl-sn-glycerol 3-phosphate [periplasm] + Phosphate [cytosol]
   Genes: QMW85775_1 or QMW86626_1 or QMW88300_1

101. Phosphatidate transport via ABC system (n-C18:1, periplasm)
   ATP [cytosol] + H2O [cytosol] + 1,2-dioctadec-11-enoyl-sn-glycerol 3-phosphate [cytosol] => ADP [cytosol] + H+ [cytosol] + 1,2-dioctadec-11-enoyl-sn-glycerol 3-phosphate [periplasm] + Phosphate [cytosol]
   Genes: QMW85775_1 or QMW86626_1 or QMW88300_1

102. Phosphatidylethanolamine transport via ABC system (n-C12:0, periplasm)
   ATP [cytosol] + H2O [cytosol] + Phosphatidylethanolamine (didodecanoyl, n-C12:0) [cytosol] => ADP [cytosol] + H+ [cytosol] + Phosphatidylethanolamine (didodecanoyl, n-C12:0) [periplasm] + Phosphate [cytosol]
   Genes: QMW85775_1 or QMW86626_1 or QMW88300_1

103. Phosphatidylethanolamine transport via ABC system (n-C14:0, periplasm)
   ATP [cytosol] + H2O [cytosol] + Phosphatidylethanolamine (ditetradecanoyl, n-C14:0) [cytosol] => ADP [cytosol] + H+ [cytosol] + Phosphatidylethanolamine (ditetradecanoyl, n-C14:0) [periplasm] + Phosphate [cytosol]
   Genes: QMW85775_1 or QMW86626_1 or QMW88300_1

104. Phosphatidylethanolamine transport via ABC system (n-C14:1, periplasm)
   ATP [cytosol] + H2O [cytosol] + Phosphatidylethanolamine (ditetradec-7-enoyl, n-C14:1) [cytosol] => ADP [cytosol] + H+ [cytosol] + Phosphatidylethanolamine (ditetradec-7-enoyl, n-C14:1) [periplasm] + Phosphate [cytosol]
   Genes: QMW85775_1 or QMW86626_1 or QMW88300_1

105. Phosphatidylethanolamine transport via ABC system (n-C16:0, periplasm)
   ATP [cytosol] + H2O [cytosol] + Phosphatidylethanolamine (dihexadecanoyl, n-C16:0) [cytosol] => ADP [cytosol] + H+ [cytosol] + Phosphatidylethanolamine (dihexadecanoyl, n-C16:0) [periplasm] + Phosphate [cytosol]
   Genes: QMW85775_1 or QMW86626_1 or QMW88300_1

106. Phosphatidylethanolamine transport via ABC system (n-C16:1, periplasm)
   ATP [cytosol] + H2O [cytosol] + Phosphatidylethanolamine (dihexadec-9enoyl, n-C16:1) [cytosol] => ADP [cytosol] + H+ [cytosol] + Phosphatidylethanolamine (dihexadec-9enoyl, n-C16:1) [periplasm] + Phosphate [cytosol]
   Genes: QMW85775_1 or QMW86626_1 or QMW88300_1

107. Phosphatidylethanolamine transport via ABC system (n-C18:0, periplasm)
   ATP [cytosol] + H2O [cytosol] + Phosphatidylethanolamine (dioctadecanoyl, n-C18:0) [cytosol] => ADP [cytosol] + H+ [cytosol] + Phosphatidylethanolamine (dioctadecanoyl, n-C18:0) [periplasm] + Phosphate [cytosol]
   Genes: QMW85775_1 or QMW86626_1 or QMW88300_1

108. Phosphatidylethanolamine transport via ABC system (n-C18:1, periplasm)
   ATP [cytosol] + H2O [cytosol] + Phosphatidylethanolamine (dioctadec-11-enoyl, n-C18:1) [cytosol] => ADP [cytosol] + H+ [cytosol] + Phosphatidylethanolamine (dioctadec-11-enoyl, n-C18:1) [periplasm] + Phosphate [cytosol]
   Genes: QMW85775_1 or QMW86626_1 or QMW88300_1

109. Phosphatidylglycerol transport via ABC system (n-C12:0, periplasm)
   ATP [cytosol] + H2O [cytosol] + Phosphatidylglycerol (didodecanoyl, n-C12:0) [cytosol] => ADP [cytosol] + H+ [cytosol] + Phosphatidylglycerol (didodecanoyl, n-C12:0) [periplasm] + Phosphate [cytosol]
   Genes: QMW85775_1 or QMW86626_1 or QMW88300_1

110. Phosphatidylglycerol transport via ABC system (n-C14:0, periplasm)
   ATP [cytosol] + H2O [cytosol] + Phosphatidylglycerol (ditetradecanoyl, n-C14:0) [cytosol] => ADP [cytosol] + H+ [cytosol] + Phosphatidylglycerol (ditetradecanoyl, n-C14:0) [periplasm] + Phosphate [cytosol]
   Genes: QMW85775_1 or QMW86626_1 or QMW88300_1

111. Phosphatidylglycerol transport via ABC system (n-C14:1, periplasm)
   ATP [cytosol] + H2O [cytosol] + Phosphatidylglycerol (ditetradec-7-enoyl, n-C14:1) [cytosol] => ADP [cytosol] + H+ [cytosol] + Phosphatidylglycerol (ditetradec-7-enoyl, n-C14:1) [periplasm] + Phosphate [cytosol]
   Genes: QMW85775_1 or QMW86626_1 or QMW88300_1

112. Phosphatidylglycerol transport via ABC system (n-C16:0, periplasm)
   ATP [cytosol] + H2O [cytosol] + Phosphatidylglycerol (dihexadecanoyl, n-C16:0) [cytosol] => ADP [cytosol] + H+ [cytosol] + Phosphatidylglycerol (dihexadecanoyl, n-C16:0) [periplasm] + Phosphate [cytosol]
   Genes: QMW85775_1 or QMW86626_1 or QMW88300_1

113. Phosphatidylglycerol transport via ABC system (n-C16:1, periplasm)
   ATP [cytosol] + H2O [cytosol] + Phosphatidylglycerol (dihexadec-9-enoyl, n-C16:1) [cytosol] => ADP [cytosol] + H+ [cytosol] + Phosphatidylglycerol (dihexadec-9-enoyl, n-C16:1) [periplasm] + Phosphate [cytosol]
   Genes: QMW85775_1 or QMW86626_1 or QMW88300_1

114. Phosphatidylglycerol transport via ABC system (n-C18:0, periplasm)
   ATP [cytosol] + H2O [cytosol] + Phosphatidylglycerol (dioctadecanoyl, n-C18:0) [cytosol] => ADP [cytosol] + H+ [cytosol] + Phosphatidylglycerol (dioctadecanoyl, n-C18:0) [periplasm] + Phosphate [cytosol]
   Genes: QMW85775_1 or QMW86626_1 or QMW88300_1

115. Phosphatidylglycerol transport via ABC system (n-C18:1, periplasm)
   ATP [cytosol] + H2O [cytosol] + Phosphatidylglycerol (dioctadec-11-enoyl, n-C18:1) [cytosol] => ADP [cytosol] + H+ [cytosol] + Phosphatidylglycerol (dioctadec-11-enoyl, n-C18:1) [periplasm] + Phosphate [cytosol]
   Genes: QMW85775_1 or QMW86626_1 or QMW88300_1

116. Phosphatidylglycerophosphate transport via ABC system (n-C12:0, periplasm)
   ATP [cytosol] + H2O [cytosol] + Phosphatidylglycerophosphate (didodecanoyl, n-C12:0) [cytosol] => ADP [cytosol] + H+ [cytosol] + Phosphatidylglycerophosphate (didodecanoyl, n-C12:0) [periplasm] + Phosphate [cytosol]
   Genes: QMW85775_1 or QMW86626_1 or QMW88300_1

117. Phosphatidylglycerophosphate transport via ABC system (n-C14:0, periplasm)
   ATP [cytosol] + H2O [cytosol] + Phosphatidylglycerophosphate (ditetradecanoyl, n-C14:0) [cytosol] => ADP [cytosol] + H+ [cytosol] + Phosphatidylglycerophosphate (ditetradecanoyl, n-C14:0) [periplasm] + Phosphate [cytosol]
   Genes: QMW85775_1 or QMW86626_1 or QMW88300_1

118. Phosphatidylglycerophosphate transport via ABC system (n-C14:1, periplasm)
   ATP [cytosol] + H2O [cytosol] + Phosphatidylglycerophosphate (ditetradec-7-enoyl, n-C14:1) [cytosol] => ADP [cytosol] + H+ [cytosol] + Phosphatidylglycerophosphate (ditetradec-7-enoyl, n-C14:1) [periplasm] + Phosphate [cytosol]
   Genes: QMW85775_1 or QMW86626_1 or QMW88300_1

119. Phosphatidylglycerophosphate transport via ABC system (n-C16:0, periplasm)
   ATP [cytosol] + H2O [cytosol] + Phosphatidylglycerophosphate (dihexadecanoyl, n-C16:0) [cytosol] => ADP [cytosol] + H+ [cytosol] + Phosphatidylglycerophosphate (dihexadecanoyl, n-C16:0) [periplasm] + Phosphate [cytosol]
   Genes: QMW85775_1 or QMW86626_1 or QMW88300_1

120. Phosphatidylglycerophosphate transport via ABC system (n-C16:1, periplasm)
   ATP [cytosol] + H2O [cytosol] + Phosphatidylglycerophosphate (dihexadec-9-enoyl, n-C16:1) [cytosol] => ADP [cytosol] + H+ [cytosol] + Phosphatidylglycerophosphate (dihexadec-9-enoyl, n-C16:1) [periplasm] + Phosphate [cytosol]
   Genes: QMW85775_1 or QMW86626_1 or QMW88300_1

121. Phosphatidylglycerophosphate transport via ABC system (n-C18:0, periplasm)
   ATP [cytosol] + H2O [cytosol] + Phosphatidylglycerophosphate (dioctadecanoyl, n-C18:0) [cytosol] => ADP [cytosol] + H+ [cytosol] + Phosphatidylglycerophosphate (dioctadecanoyl, n-C18:0) [periplasm] + Phosphate [cytosol]
   Genes: QMW85775_1 or QMW86626_1 or QMW88300_1

122. Phosphatidylglycerophosphate transport via ABC system (n-C18:1, periplasm)
   ATP [cytosol] + H2O [cytosol] + Phosphatidylglycerophosphate (dioctadec-11-enoyl, n-C18:1) [cytosol] => ADP [cytosol] + H+ [cytosol] + Phosphatidylglycerophosphate (dioctadec-11-enoyl, n-C18:1) [periplasm] + Phosphate [cytosol]
   Genes: QMW85775_1 or QMW86626_1 or QMW88300_1

123. Protoheme transport via ABC system (periplasm), EC 3.6.3.41
   ATP [cytosol] + H2O [cytosol] + Protoheme [cytosol] => ADP [cytosol] + H+ [cytosol] + Protoheme [periplasm] + Phosphate [cytosol]
   Genes: QMW88406_1 or QMW88578_1

124. Phosphate transport in via three Na+ symporter (periplasm)
   3 Sodium [periplasm] + Phosphate [periplasm] => 3 Sodium [cytosol] + Phosphate [cytosol]
   Genes: QMW84974_1

125. Inorganic diphosphatase (one proton translocation) (periplasm), EC 3.6.1.1
   H2O [cytosol] + Diphosphate [cytosol] => H+ [periplasm] + 2 Phosphate [cytosol]
   Genes: QMW85800_1

126. Pyrrolo quinoline quinone transport inner membrane
   Reduced pyrroloquinoline-quinone [cytosol] <=> Reduced pyrroloquinoline-quinone [periplasm]

127. Pyrrolo quinoline quinone transport inner membrane
   Pyrroloquinoline-quinone [cytosol] <=> Pyrroloquinoline-quinone [periplasm]

128. L-Prolinylglycine (Pro-Gly) transport via ABC system (periplasm)
   ATP [cytosol] + H2O [cytosol] + L-Prolinylglycine [periplasm] => ADP [cytosol] + H+ [cytosol] + Phosphate [cytosol] + L-Prolinylglycine [cytosol]

129. L-proline transport via ABC system (periplasm)
   ATP [cytosol] + H2O [cytosol] + L-Proline [periplasm] => ADP [cytosol] + H+ [cytosol] + Phosphate [cytosol] + L-Proline [cytosol]
   Genes: QMW88714_1 and QMW88715_1

130. P methyltoluene passive diffusion
   P-methyltoluene [periplasm] => P-methyltoluene [cytosol]

131. R 3 Hydroxy acid transport diffusion C101   periplasm
   3 Hydroxy 4Z decenic acid [periplasm] <=> 3 Hydroxy 4Z decenic acid [cytosol]

132. R 3 Hydroxy acid transport diffusion C140   periplasm
   3 Hydroxytetradecanoic acid [periplasm] <=> 3 Hydroxytetradecanoic acid [cytosol]

133. R 3 Hydroxy acid transport diffusion C141   periplasm
   3 hydroxy cis myristol 7 en [periplasm] <=> 3 hydroxy cis myristol 7 en [cytosol]

134. R 3 Hydroxy acid transport diffusion C160   periplasm
   3 Hydroxyhexadecanoic acid [periplasm] <=> 3 Hydroxyhexadecanoic acid [cytosol]

135. D-ribose transport via ABC system (periplasm), EC 3.6.3.17
   ATP [cytosol] + H2O [cytosol] + D-Ribose [periplasm] => ADP [cytosol] + H+ [cytosol] + Phosphate [cytosol] + D-Ribose [cytosol]
   Genes: QMW88718_1

136. L-rhamnose transport via proton symport (periplasm)
   H+ [periplasm] + L-Rhamnose [periplasm] => H+ [cytosol] + L-Rhamnose [cytosol]
   Genes: QMW86135_1

137. Salmochelin S4 transport via ABC system periplasm
   ATP [cytosol] + H2O [cytosol] + Salmochelin-S4 [cytosol] => ADP [cytosol] + H+ [cytosol] + Phosphate [cytosol] + Salmochelin-S4 [periplasm]

138. Salmochelin SX facilitated transport periplasm
   Salmochelin-SX [periplasm] <=> Salmochelin-SX [cytosol]

139. Sulfite transport via ABC system (periplasm)
   ATP [cytosol] + H2O [cytosol] + Sulfite [periplasm] => ADP [cytosol] + H+ [cytosol] + Phosphate [cytosol] + Sulfite [cytosol]
   Genes: QMW86175_1

140. Sulfate transport via sodium symport
   Sodium [periplasm] + Sulfate [periplasm] => Sodium [cytosol] + Sulfate [cytosol]
   Genes: QMW87585_1

141. Taurine transport via ABC system (periplasm), EC 3.6.3.36
   ATP [cytosol] + H2O [cytosol] + Taurine [periplasm] => ADP [cytosol] + H+ [cytosol] + Phosphate [cytosol] + Taurine [cytosol]
   Genes: QMW88520_1

142. Thiocyanate transport via diffusion  periplasm to periplasm
   Thiocyanate [periplasm] <=> Thiocyanate [cytosol]
   Genes: none (spontaneous)

143. Thymidine transport in via proton symport (periplasm)
   H+ [periplasm] + Thymidine [periplasm] => H+ [cytosol] + Thymidine [cytosol]
   Genes: QMW86665_1

144. L-threonine transport via ABC system (periplasm)
   ATP [cytosol] + H2O [cytosol] + L-Threonine [periplasm] => ADP [cytosol] + H+ [cytosol] + Phosphate [cytosol] + L-Threonine [cytosol]
   Genes: QMW86001_1

145. L-threonine  via sodium symport (periplasm)
   Sodium [periplasm] + L-Threonine [periplasm] => Sodium [cytosol] + L-Threonine [cytosol]
   Genes: QMW89351_1

146. Trinitrotoluene transport via diffusion  periplasm to cytosol  irreversible
   2 4 6 Trinitrotoluene [periplasm] => 2 4 6 Trinitrotoluene [cytosol]

147. Toluene transport via diffusion
   Toluene [periplasm] => Toluene [cytosol]

148. Tetracycline transport
   H+ [periplasm] + Tetracycline [periplasm] => H+ [cytosol] + Tetracycline [cytosol]

149. Uracil transport in via proton symport (periplasm)
   H+ [periplasm] + Uracil [periplasm] => H+ [cytosol] + Uracil [cytosol]
   Genes: QMW87728_1

150. Urea transport via facilitate diffusion (periplasm)
   Urea [periplasm] <=> Urea [cytosol]

151. Uridine transport in via proton symport (periplasm)
   H+ [periplasm] + Uridine [periplasm] => H+ [cytosol] + Uridine [cytosol]
   Genes: QMW86665_1

152. Xanthine transport in via proton symport (periplasm)
   H+ [periplasm] + Xanthine [periplasm] => H+ [cytosol] + Xanthine [cytosol]
   Genes: QMW86803_1 or QMW87728_1

153. Xanthine reversible transport (periplasm)
   Xanthine [periplasm] <=> Xanthine [cytosol]

154. Xanthosine transport via proton symport (periplasm)
   H+ [periplasm] + Xanthosine [periplasm] => H+ [cytosol] + Xanthosine [cytosol]
   Genes: QMW86665_1

155. D-xylose transport in via proton symport (periplasm)
   H+ [periplasm] + D-Xylose [periplasm] => H+ [cytosol] + D-Xylose [cytosol]
   Genes: QMW86730_1 or QMW87823_1

156. Zinc transport out via antiport (periplasm)
   H+ [periplasm] + Potassium [periplasm] + Zinc [cytosol] => H+ [cytosol] + Potassium [cytosol] + Zinc [periplasm]
   Genes: QMW87546_1 or (QMW85126_1 and QMW87714_1 and QMW89254_1) or (QMW86327_1 and QMW87720_1 and QMW87721_1) or (QMW85126_1 and QMW87714_1 and QMW88151_1 and QMW89254_1) or (QMW86327_1 and QMW87720_1 and QMW87721_1 and QMW88151_1)

157. 4-hydroxybenzoate transport out via antiporter
   4-Hydroxybenzoate [cytosol] + H+ [periplasm] => 4-Hydroxybenzoate [periplasm] + H+ [cytosol]
   Genes: QMW89353_1

158. UHBZ1t LPAREN pp RPAREN
   4-Hydroxybenzoate [periplasm] + H+ [periplasm] => 4-Hydroxybenzoate [cytosol] + H+ [cytosol]
   Genes: QMW88428_1

159. D-carnitine transport via ABC system (periplasm)
   ATP [cytosol] + D-Carnitine [periplasm] + H2O [cytosol] => ADP [cytosol] + D-Carnitine [cytosol] + H+ [cytosol] + Phosphate [cytosol]
   Genes: QMW88714_1 and QMW88715_1

160. L-carnitine/D-carnitine antiporter (periplasm)
   D-Carnitine [cytosol] + L-Carnitine [periplasm] => D-Carnitine [periplasm] + L-Carnitine [cytosol]

161. Chromate transport via ABC system (periplasm)
   ATP [cytosol] + Chromate [periplasm] + H2O [cytosol] => ADP [cytosol] + Chromate [cytosol] + H+ [cytosol] + Phosphate [cytosol]
   Genes: QMW86175_1

162. Chromate transport out via proton antiport (cytoplasm to periplasm)
   Chromate [cytosol] + H+ [periplasm] => Chromate [periplasm] + H+ [cytosol]
   Genes: QMW85228_1 and QMW85229_1

163. L-cysteine export via ABC system (cytoplasm to periplasm), EC 3.6.3.21
   ATP [cytosol] + L-Cysteine [cytosol] + H2O [cytosol] => ADP [cytosol] + L-Cysteine [periplasm] + H+ [cytosol] + Phosphate [cytosol]
   Genes: QMW88300_1

164. L-cysteine uptake via ABC system (periplasm), EC 3.6.3.21
   ATP [cytosol] + L-Cysteine [periplasm] + H2O [cytosol] => ADP [cytosol] + L-Cysteine [cytosol] + H+ [cytosol] + Phosphate [cytosol]

165. L-cysteine export via facilitated transport
   L-Cysteine [cytosol] => L-Cysteine [periplasm]
   Genes: QMW85540_1

166. D-arabinose transport via ABC system (periplasm)
   D Arabinose [periplasm] + ATP [cytosol] + H2O [cytosol] => ADP [cytosol] + D Arabinose [cytosol] + H+ [cytosol] + Phosphate [cytosol]

167. D-arabinose transport via proton antiport (periplasm)
   D Arabinose [cytosol] + H+ [periplasm] => D Arabinose [periplasm] + H+ [cytosol]
   Genes: QMW85531_1

168. Iron (II) transport via ABC system (GTP) (periplasm)
   Fe2+ [periplasm] + GTP [cytosol] + H2O [cytosol] => Fe2+ [cytosol] + GDP [cytosol] + H+ [cytosol] + Phosphate [cytosol]
   Genes: QMW85534_1 or QMW86200_1

169. Iron(II) transport out via antiport (periplasm)
   Fe2+ [cytosol] + H+ [periplasm] + Potassium [periplasm] => Fe2+ [periplasm] + H+ [cytosol] + Potassium [cytosol]
   Genes: (QMW85126_1 and QMW87714_1 and QMW89254_1) or (QMW86327_1 and QMW87720_1 and QMW87721_1) or (QMW85126_1 and QMW87714_1 and QMW88151_1 and QMW89254_1) or (QMW86327_1 and QMW87720_1 and QMW87721_1 and QMW88151_1)

170. Glycine betaine transport via ABC system (periplasm)
   ATP [cytosol] + Glycine betaine [periplasm] + H2O [cytosol] => ADP [cytosol] + Glycine betaine [cytosol] + H+ [cytosol] + Phosphate [cytosol]
   Genes: QMW88714_1 and QMW88715_1

171. Glycine betaine transport via proton antiport (periplasm)
   Glycine betaine [cytosol] + H+ [periplasm] => Glycine betaine [periplasm] + H+ [cytosol]
   Genes: QMW88381_1

172. Guanosine transport in via proton symport (periplasm)
   Guanosine [periplasm] + H+ [periplasm] => Guanosine [cytosol] + H+ [cytosol]
   Genes: QMW86665_1

173. Guanosine transport out via proton antiport (periplasm)
   Guanosine [cytosol] + H+ [periplasm] => Guanosine [periplasm] + H+ [cytosol]
   Genes: QMW87227_1

174. L-isoleucine transport via ABC system (periplasm)
   ATP [cytosol] + H2O [cytosol] + L-Isoleucine [periplasm] => ADP [cytosol] + H+ [cytosol] + L-Isoleucine [cytosol] + Phosphate [cytosol]
   Genes: QMW86001_1

175. L-isoleucine transport out via proton antiport (periplasm)
   H+ [periplasm] + L-Isoleucine [cytosol] => H+ [cytosol] + L-Isoleucine [periplasm]

176. Inosine transport in via proton symport (periplasm)
   H+ [periplasm] + Inosine [periplasm] => H+ [cytosol] + Inosine [cytosol]
   Genes: QMW86665_1

177. Inosine transport out via proton antiport (perisplasm)
   H+ [periplasm] + Inosine [cytosol] => H+ [cytosol] + Inosine [periplasm]
   Genes: QMW87227_1

178. L-lysine transport via ABC system (periplasm), EC 3.6.3.21
   ATP [cytosol] + H2O [cytosol] + L-Lysine [periplasm] => ADP [cytosol] + H+ [cytosol] + L-Lysine [cytosol] + Phosphate [cytosol]
   Genes: QMW88244_1

179. L-lysine transport out via proton antiport (cytoplasm to periplasm)
   H+ [periplasm] + L-Lysine [cytosol] => H+ [cytosol] + L-Lysine [periplasm]
   Genes: QMW84640_1

180. Malate transport via proton symport (3 H) (periplasm)
   3 H+ [periplasm] + L-Malate [periplasm] => 3 H+ [cytosol] + L-Malate [cytosol]
   Genes: QMW85197_1

181. L-malate transport out via proton antiport (periplasm)
   H+ [periplasm] + L-Malate [cytosol] => H+ [cytosol] + L-Malate [periplasm]

182. Melibiose transport in via symport (periplasm)
   H+ [periplasm] + Melibiose [periplasm] => H+ [cytosol] + Melibiose [cytosol]

183. Melibiose transport in via antiport (periplasm)
   H+ [periplasm] + Melibiose [cytosol] => H+ [cytosol] + Melibiose [periplasm]
   Genes: QMW85531_1

184. L-serine via sodium symport (periplasm)
   Sodium [periplasm] + L-Serine [periplasm] => Sodium [cytosol] + L-Serine [cytosol]
   Genes: QMW89351_1

185. L-serine export via facilitated transport
   L-Serine [cytosol] => L-Serine [periplasm]
   Genes: QMW85540_1

186. L-valine transport via ABC system (periplasm)
   ATP [cytosol] + H2O [cytosol] + L-Valine [periplasm] => ADP [cytosol] + H+ [cytosol] + Phosphate [cytosol] + L-Valine [cytosol]
   Genes: QMW86001_1

187. L-valine transport out via proton antiport (periplasm)
   H+ [periplasm] + L-Valine [cytosol] => H+ [cytosol] + L-Valine [periplasm]

Genes: QMW88428_1, QMW87784_1, QMW89353_1, QMW85540_1, QMW86803_1, QMW86665_1, QMW86001_1, QMW85531_1, QMW88244_1, QMW86948_1, QMW85197_1, QMW87546_1, QMW85126_1, QMW87714_1, QMW89254_1, QMW86327_1, QMW87720_1, QMW87721_1, QMW88151_1, QMW88381_1, QMW89039_1, QMW88714_1, QMW88715_1, QMW86175_1, QMW85228_1, QMW85229_1, QMW88105_1, QMW88520_1, QMW88300_1, QMW86171_1, QMW85534_1, QMW86200_1, QMW85990_1, QMW86713_1, QMW86458_1, QMW86014_1, QMW85018_1, QMW87029_1, QMW87260_1, QMW87227_1, QMW87020_1, QMW84875_1, QMW87361_1, QMW87362_1, QMW88216_1, QMW86719_1, QMW87626_1, QMW87850_1, QMW84640_1, QMW86135_1, QMW87353_1, QMW86985_1, QMW86879_1, QMW87727_1, QMW84847_1, QMW85775_1, QMW86626_1, QMW88406_1, QMW88578_1, QMW84974_1, QMW85800_1, QMW88718_1, QMW89351_1, QMW87585_1, QMW87728_1, QMW86730_1, QMW87823_1